Model Exported from COBRA Toolbox (emilpaulitz/PCM): Water-water cycle (part 13 of 17)
Organism: an organism or community that the file does not name
8 reactions and 67 genes.

(continued) ATSah_0_2G15380 and ATSah_0_2G30860 and ATSah_0_3G30240 and ATSah_0_3G46130 and ATSah_0_4G14820 and AtCg00070 and AtCg00080 and AtCg00220 and AtCg00270 and AtCg00300 and AtCg00550 and AtCg00560 and AtCg00570 and AtCg00580 and AtCg00690 and AtCg00700) or (ATSah_0_CG10040 and ATSah_0_CG10480 and ATSah_0_CG10880 and ATSah_0_CG11100 and ATSah_0_1G15510 and ATSah_0_1G42560 and ATSah_0_1G60130 and ATSah_0_1G70900 and ATSah_0_2G15380 and ATSah_0_2G30860 and ATSah_0_3G30240 and ATSah_0_3G46130 and ATSah_0_4G14820 and AtCg00070 and AtCg00080 and AtCg00220 and AtCg00270 and AtCg00300 and AtCg00550 and AtCg00560 and AtCg00570 and AtCg00580 and AtCg00690 and AtCg00700) or (ATSah_0_CG10040 and ATSah_0_CG10480 and ATSah_0_CG10980 and ATSah_0_CG10990 and ATSah_0_1G15510 and ATSah_0_1G42560 and ATSah_0_1G60130 and ATSah_0_1G70900 and ATSah_0_2G15380 and ATSah_0_2G30860 and ATSah_0_3G30240 and ATSah_0_3G46130 and ATSah_0_4G14820 and AtCg00070 and AtCg00080 and AtCg00220 and AtCg00270 and AtCg00300 and AtCg00550 and AtCg00560 and AtCg00570 and AtCg00580 and AtCg00690 and AtCg00700) or (ATSah_0_CG10150 and ATSah_0_CG10560 and ATSah_0_CG10880 and ATSah_0_CG10890 and ATSah_0_1G15510 and ATSah_0_1G42560 and ATSah_0_1G60130 and ATSah_0_1G70900 and ATSah_0_2G15380 and ATSah_0_2G30860 and ATSah_0_3G30240 and ATSah_0_3G46130 and ATSah_0_4G14820 and AtCg00070 and AtCg00080 and AtCg00220 and AtCg00270 and AtCg00300 and AtCg00550 and AtCg00560 and AtCg00570 and AtCg00580 and AtCg00690 and AtCg00700) or (ATSah_0_CG10040 and ATSah_0_CG10660 and ATSah_0_CG10880 and ATSah_0_CG10890 and ATSah_0_1G15510 and ATSah_0_1G42560 and ATSah_0_1G60130 and ATSah_0_1G70900 and ATSah_0_2G15380 and ATSah_0_2G30860 and ATSah_0_3G30240 and ATSah_0_3G46130 and ATSah_0_4G14820 and AtCg00070 and AtCg00080 and AtCg00220 and AtCg00270 and AtCg00300 and AtCg00550 and AtCg00560 and AtCg00570 and AtCg00580 and AtCg00690 and AtCg00700) or (ATSah_0_CG10040 and ATSah_0_CG10560 and ATSah_0_CG10890 and ATSah_0_CG10980 and ATSah_0_1G15510 and ATSah_0_1G42560 and ATSah_0_1G60130 and ATSah_0_1G70900 and ATSah_0_2G15380 and ATSah_0_2G30860 and ATSah_0_3G30240 and ATSah_0_3G46130 and ATSah_0_4G14820 and AtCg00070 and AtCg00080 and AtCg00220 and AtCg00270 and AtCg00300 and AtCg00550 and AtCg00560 and AtCg00570 and AtCg00580 and AtCg00690 and AtCg00700) or (ATSah_0_CG10040 and ATSah_0_CG10560 and ATSah_0_CG10880 and ATSah_0_CG10990 and ATSah_0_1G15510 and ATSah_0_1G42560 and ATSah_0_1G60130 and ATSah_0_1G70900 and ATSah_0_2G15380 and ATSah_0_2G30860 and ATSah_0_3G30240 and ATSah_0_3G46130 and ATSah_0_4G14820 and AtCg00070 and AtCg00080 and AtCg00220 and AtCg00270 and AtCg00300 and AtCg00550 and AtCg00560 and AtCg00570 and AtCg00580 and AtCg00690 and AtCg00700) or (ATSah_0_CG10150 and ATSah_0_CG10210 and ATSah_0_CG10990 and ATSah_0_CG11090 and ATSah_0_1G15510 and ATSah_0_1G42560 and ATSah_0_1G60130 and ATSah_0_1G70900 and ATSah_0_2G15380 and ATSah_0_2G30860 and ATSah_0_3G30240 and ATSah_0_3G46130 and ATSah_0_4G14820 and AtCg00070 and AtCg00080 and AtCg00220 and AtCg00270 and AtCg00300 and AtCg00550 and AtCg00560 and AtCg00570 and AtCg00580 and AtCg00690 and AtCg00700) or (ATSah_0_CG10150 and ATSah_0_CG10210 and ATSah_0_CG10980 and ATSah_0_CG11100 and ATSah_0_1G15510 and ATSah_0_1G42560 and ATSah_0_1G60130 and ATSah_0_1G70900 and ATSah_0_2G15380 and ATSah_0_2G30860 and ATSah_0_3G30240 and ATSah_0_3G46130 and ATSah_0_4G14820 and AtCg00070 and AtCg00080 and AtCg00220 and AtCg00270 and AtCg00300 and AtCg00550 and AtCg00560 and AtCg00570 and AtCg00580 and AtCg00690 and AtCg00700) or (ATSah_0_CG10040 and ATSah_0_CG10210 and ATSah_0_CG11090 and ATSah_0_CG11100 and ATSah_0_1G15510 and ATSah_0_1G42560 and ATSah_0_1G60130 and ATSah_0_1G70900 and ATSah_0_2G15380 and ATSah_0_2G30860 and ATSah_0_3G30240 and ATSah_0_3G46130 and ATSah_0_4G14820 and AtCg00070 and AtCg00080 and AtCg00220 and AtCg00270 and AtCg00300 and AtCg00550 and AtCg00560 and AtCg00570 and AtCg00580 and AtCg00690 and AtCg00700) or (ATSah_0_CG10040 and ATSah_0_CG10620 and ATSah_0_CG10880 and ATSah_0_CG10890 and ATSah_0_1G15510 and ATSah_0_1G42560 and ATSah_0_1G60130 and ATSah_0_1G70900 and ATSah_0_2G15380 and ATSah_0_2G30860 and ATSah_0_3G30240 and ATSah_0_3G46130 and ATSah_0_4G14820 and AtCg00070 and AtCg00080 and AtCg00220 and AtCg00270 and AtCg00300 and AtCg00550 and AtCg00560 and AtCg00570 and AtCg00580 and AtCg00690 and AtCg00700) or (ATSah_0_CG10210 and ATSah_0_CG10340 and ATSah_0_CG10890 and ATSah_0_CG10980 and ATSah_0_1G15510 and ATSah_0_1G42560 and ATSah_0_1G60130 and ATSah_0_1G70900 and ATSah_0_2G15380 and ATSah_0_2G30860 and ATSah_0_3G30240 and ATSah_0_3G46130 and ATSah_0_4G14820 and AtCg00070 and AtCg00080 and AtCg00220 and AtCg00270 and AtCg00300 and AtCg00550 and AtCg00560 and AtCg00570 and AtCg00580 and AtCg00690 and AtCg00700) or (ATSah_0_CG10210 and ATSah_0_CG10340 and ATSah_0_CG10880 and ATSah_0_CG10990 and ATSah_0_1G15510 and ATSah_0_1G42560 and ATSah_0_1G60130 and ATSah_0_1G70900 and ATSah_0_2G15380 and ATSah_0_2G30860 and ATSah_0_3G30240 and ATSah_0_3G46130 and ATSah_0_4G14820 and AtCg00070 and AtCg00080 and AtCg00220 and AtCg00270 and AtCg00300 and AtCg00550 and AtCg00560 and AtCg00570 and AtCg00580 and AtCg00690 and AtCg00700) or (ATSah_0_CG10150 and ATSah_0_CG10480 and ATSah_0_CG10880 and ATSah_0_CG10890 and ATSah_0_1G15510 and ATSah_0_1G42560 and ATSah_0_1G60130 and ATSah_0_1G70900 and ATSah_0_2G15380 and ATSah_0_2G30860 and ATSah_0_3G30240 and ATSah_0_3G46130 and ATSah_0_4G14820 and AtCg00070 and AtCg00080 and AtCg00220 and AtCg00270 and AtCg00300 and AtCg00550 and AtCg00560 and AtCg00570 and AtCg00580 and AtCg00690 and AtCg00700) or (ATSah_0_CG10040 and ATSah_0_CG10480 and ATSah_0_CG10890 and ATSah_0_CG10980 and ATSah_0_1G15510 and ATSah_0_1G42560 and ATSah_0_1G60130 and ATSah_0_1G70900 and ATSah_0_2G15380 and ATSah_0_2G30860 and ATSah_0_3G30240 and ATSah_0_3G46130 and ATSah_0_4G14820 and AtCg00070 and AtCg00080 and AtCg00220 and AtCg00270 and AtCg00300 and AtCg00550 and AtCg00560 and AtCg00570 and AtCg00580 and AtCg00690 and AtCg00700) or (ATSah_0_CG10040 and ATSah_0_CG10480 and ATSah_0_CG10880 and ATSah_0_CG10990 and ATSah_0_1G15510 and ATSah_0_1G42560 and ATSah_0_1G60130 and ATSah_0_1G70900 and ATSah_0_2G15380 and ATSah_0_2G30860 and ATSah_0_3G30240 and ATSah_0_3G46130 and ATSah_0_4G14820 and AtCg00070 and AtCg00080 and AtCg00220 and AtCg00270 and AtCg00300 and AtCg00550 and AtCg00560 and AtCg00570 and AtCg00580 and AtCg00690 and AtCg00700) or (ATSah_0_CG10040 and ATSah_0_CG10560 and ATSah_0_CG10880 and ATSah_0_CG10890 and ATSah_0_1G15510 and ATSah_0_1G42560 and ATSah_0_1G60130 and ATSah_0_1G70900 and ATSah_0_2G15380 and ATSah_0_2G30860 and ATSah_0_3G30240 and ATSah_0_3G46130 and ATSah_0_4G14820 and AtCg00070 and AtCg00080 and AtCg00220 and AtCg00270 and AtCg00300 and AtCg00550 and AtCg00560 and AtCg00570 and AtCg00580 and AtCg00690 and AtCg00700) or (ATSah_0_CG10150 and ATSah_0_CG10210 and ATSah_0_CG10890 and ATSah_0_CG11090 and ATSah_0_1G15510 and ATSah_0_1G42560 and ATSah_0_1G60130 and ATSah_0_1G70900 and ATSah_0_2G15380 and ATSah_0_2G30860 and ATSah_0_3G30240 and ATSah_0_3G46130 and ATSah_0_4G14820 and AtCg00070 and AtCg00080 and AtCg00220 and AtCg00270 and AtCg00300 and AtCg00550 and AtCg00560 and AtCg00570 and AtCg00580 and AtCg00690 and AtCg00700) or (ATSah_0_CG10150 and ATSah_0_CG10210 and ATSah_0_CG10880 and ATSah_0_CG11100 and ATSah_0_1G15510 and ATSah_0_1G42560 and ATSah_0_1G60130 and ATSah_0_1G70900 and ATSah_0_2G15380 and ATSah_0_2G30860 and ATSah_0_3G30240 and ATSah_0_3G46130 and ATSah_0_4G14820 and AtCg00070 and AtCg00080 and AtCg00220 and AtCg00270 and AtCg00300 and AtCg00550 and AtCg00560 and AtCg00570 and AtCg00580 and AtCg00690 and AtCg00700) or (ATSah_0_CG10150 and ATSah_0_CG10210 and ATSah_0_CG10980 and ATSah_0_CG10990 and ATSah_0_1G15510 and ATSah_0_1G42560 and ATSah_0_1G60130 and ATSah_0_1G70900 and ATSah_0_2G15380 and ATSah_0_2G30860 and ATSah_0_3G30240 and ATSah_0_3G46130 and ATSah_0_4G14820 and AtCg00070 and AtCg00080 and AtCg00220 and AtCg00270 and AtCg00300 and AtCg00550 and AtCg00560 and AtCg00570 and AtCg00580 and AtCg00690 and AtCg00700) or (ATSah_0_CG10040 and ATSah_0_CG10210 and ATSah_0_CG10990 and ATSah_0_CG11090 and ATSah_0_1G15510 and ATSah_0_1G42560 and ATSah_0_1G60130 and ATSah_0_1G70900 and ATSah_0_2G15380 and ATSah_0_2G30860 and ATSah_0_3G30240 and ATSah_0_3G46130 and ATSah_0_4G14820 and AtCg00070 and AtCg00080 and AtCg00220 and AtCg00270 and AtCg00300 and AtCg00550 and AtCg00560 and AtCg00570 and AtCg00580 and AtCg00690 and AtCg00700) or (ATSah_0_CG10040 and ATSah_0_CG10210 and ATSah_0_CG10980 and ATSah_0_CG11100 and ATSah_0_1G15510 and ATSah_0_1G42560 and ATSah_0_1G60130 and ATSah_0_1G70900 and ATSah_0_2G15380 and ATSah_0_2G30860 and ATSah_0_3G30240 and ATSah_0_3G46130 and ATSah_0_4G14820 and AtCg00070 and AtCg00080 and AtCg00220 and AtCg00270 and AtCg00300 and AtCg00550 and AtCg00560 and AtCg00570 and AtCg00580 and AtCg00690 and AtCg00700) or (ATSah_0_CG10210 and ATSah_0_CG10340 and ATSah_0_CG10880 and ATSah_0_CG10890 and ATSah_0_1G15510 and ATSah_0_1G42560 and ATSah_0_1G60130 and ATSah_0_1G70900 and ATSah_0_2G15380 and ATSah_0_2G30860 and ATSah_0_3G30240 and ATSah_0_3G46130 and ATSah_0_4G14820 and AtCg00070 and AtCg00080 and AtCg00220 and AtCg00270 and AtCg00300 and AtCg00550 and AtCg00560 and AtCg00570 and AtCg00580 and AtCg00690 and AtCg00700) or (ATSah_0_CG10040 and ATSah_0_CG10480 and ATSah_0_CG10880 and ATSah_0_CG10890 and ATSah_0_1G15510 and ATSah_0_1G42560 and ATSah_0_1G60130 and ATSah_0_1G70900 and ATSah_0_2G15380 and ATSah_0_2G30860 and ATSah_0_3G30240 and ATSah_0_3G46130 and ATSah_0_4G14820 and AtCg00070 and AtCg00080 and AtCg00220 and AtCg00270 and AtCg00300 and AtCg00550 and AtCg00560 and AtCg00570 and AtCg00580 and AtCg00690 and AtCg00700) or (ATSah_0_CG10150 and ATSah_0_CG10210 and ATSah_0_CG10890 and ATSah_0_CG10980 and ATSah_0_1G15510 and ATSah_0_1G42560 and ATSah_0_1G60130 and ATSah_0_1G70900 and ATSah_0_2G15380 and ATSah_0_2G30860 and ATSah_0_3G30240 and ATSah_0_3G46130 and ATSah_0_4G14820 and AtCg00070 and AtCg00080 and AtCg00220 and AtCg00270 and AtCg00300 and AtCg00550 and AtCg00560 and AtCg00570 and AtCg00580 and AtCg00690 and AtCg00700) or (ATSah_0_CG10150 and ATSah_0_CG10210 and ATSah_0_CG10880 and ATSah_0_CG10990 and ATSah_0_1G15510 and ATSah_0_1G42560 and ATSah_0_1G60130 and ATSah_0_1G70900 and ATSah_0_2G15380 and ATSah_0_2G30860 and ATSah_0_3G30240 and ATSah_0_3G46130 and ATSah_0_4G14820 and AtCg00070 and AtCg00080 and AtCg00220 and AtCg00270 and AtCg00300 and AtCg00550 and AtCg00560 and AtCg00570 and AtCg00580 and AtCg00690 and AtCg00700) or (ATSah_0_CG10040 and ATSah_0_CG10210 and ATSah_0_CG10890 and ATSah_0_CG11090 and ATSah_0_1G15510 and ATSah_0_1G42560 and ATSah_0_1G60130 and ATSah_0_1G70900 and ATSah_0_2G15380 and ATSah_0_2G30860 and ATSah_0_3G30240 and ATSah_0_3G46130 and ATSah_0_4G14820 and AtCg00070 and AtCg00080 and AtCg00220 and AtCg00270 and AtCg00300 and AtCg00550 and AtCg00560 and AtCg00570 and AtCg00580 and AtCg00690 and AtCg00700) or (ATSah_0_CG10040 and ATSah_0_CG10210 and ATSah_0_CG10880 and ATSah_0_CG11100 and ATSah_0_1G15510 and ATSah_0_1G42560 and ATSah_0_1G60130 and ATSah_0_1G70900 and ATSah_0_2G15380 and ATSah_0_2G30860 and ATSah_0_3G30240 and ATSah_0_3G46130 and ATSah_0_4G14820 and AtCg00070 and AtCg00080 and AtCg00220 and AtCg00270 and AtCg00300 and AtCg00550 and AtCg00560 and AtCg00570 and AtCg00580 and AtCg00690 and AtCg00700) or (ATSah_0_CG10040 and ATSah_0_CG10210 and ATSah_0_CG10980 and ATSah_0_CG10990 and ATSah_0_1G15510 and ATSah_0_1G42560 and ATSah_0_1G60130 and ATSah_0_1G70900 and ATSah_0_2G15380 and ATSah_0_2G30860 and ATSah_0_3G30240 and ATSah_0_3G46130 and ATSah_0_4G14820 and AtCg00070 and AtCg00080 and AtCg00220 and AtCg00270 and AtCg00300 and AtCg00550 and AtCg00560 and AtCg00570 and AtCg00580 and AtCg00690 and AtCg00700) or (ATSah_0_CG10150 and ATSah_0_CG10210 and ATSah_0_CG10880 and ATSah_0_CG10890 and ATSah_0_1G15510 and ATSah_0_1G42560 and ATSah_0_1G60130 and ATSah_0_1G70900 and ATSah_0_2G15380 and ATSah_0_2G30860 and ATSah_0_3G30240 and ATSah_0_3G46130 and ATSah_0_4G14820 and AtCg00070 and AtCg00080 and AtCg00220 and AtCg00270 and AtCg00300 and AtCg00550 and AtCg00560 and AtCg00570 and AtCg00580 and AtCg00690 and AtCg00700) or (ATSah_0_CG10040 and ATSah_0_CG10210 and ATSah_0_CG10890 and ATSah_0_CG10980 and ATSah_0_1G15510 and ATSah_0_1G42560 and ATSah_0_1G60130 and ATSah_0_1G70900 and ATSah_0_2G15380 and ATSah_0_2G30860 and ATSah_0_3G30240 and ATSah_0_3G46130 and ATSah_0_4G14820 and AtCg00070 and AtCg00080 and AtCg00220 and AtCg00270 and AtCg00300 and AtCg00550 and AtCg00560 and AtCg00570 and AtCg00580 and AtCg00690 and AtCg00700) or (ATSah_0_CG10040 and ATSah_0_CG10210 and ATSah_0_CG10880 and ATSah_0_CG10990 and ATSah_0_1G15510 and ATSah_0_1G42560 and ATSah_0_1G60130 and ATSah_0_1G70900 and ATSah_0_2G15380 and ATSah_0_2G30860 and ATSah_0_3G30240 and ATSah_0_3G46130 and ATSah_0_4G14820 and AtCg00070 and AtCg00080 and AtCg00220 and AtCg00270 and AtCg00300 and AtCg00550 and AtCg00560 and AtCg00570 and AtCg00580 and AtCg00690 and AtCg00700) or (ATSah_0_CG10040 and ATSah_0_CG10210 and ATSah_0_CG10880 and ATSah_0_CG10890 and ATSah_0_1G15510 and ATSah_0_1G42560 and ATSah_0_1G60130 and ATSah_0_1G70900 and ATSah_0_2G15380 and ATSah_0_2G30860 and ATSah_0_3G30240 and ATSah_0_3G46130 and ATSah_0_4G14820 and AtCg00070 and AtCg00080 and AtCg00220 and AtCg00270 and AtCg00300 and AtCg00550 and AtCg00560 and AtCg00570 and AtCg00580 and AtCg00690 and AtCg00700) or (ATSah_0_CG10660 and ATSah_0_CG11090 and ATSah_0_CG11100 and ATSah_0_CG11620 and ATSah_0_1G15510 and ATSah_0_1G42560 and ATSah_0_1G60130 and ATSah_0_1G70900 and ATSah_0_2G15380 and ATSah_0_2G30860 and ATSah_0_3G30240 and ATSah_0_4G29200 and ATSah_0_5G64760 and AtCg00070 and AtCg00080 and AtCg00220 and AtCg00270 and AtCg00300 and AtCg00550 and AtCg00560 and AtCg00570 and AtCg00580 and AtCg00690 and AtCg00700).
- 2 H+, proton + 2 Superoxide <=> O2, oxygen + Hydrogen peroxide in the chloroplast. superoxide:superoxide oxidoreductase (EC 1.15.1.1), encoded by ATSah_0_2G28720.